Phenylalanine, tyrosine and tryptophan biosynthesis in Lacticaseibacillus rhamnosus
Subsystem of Lactobacillus rhamnosus strain 893_LRHA (Tjmoutinho/Lactobacillus), a genome-scale metabolic model of Lacticaseibacillus rhamnosus. It holds 6 reactions and 7 genes.
The model file names no subsystems; reactions are grouped by the subsystem or pathway that their identifiers have in BiGG, VMH, KEGG or MetaCyc, so a group may be only a fragment of its pathway.

reaction | equation | compartment | EC | gene rule | PMID
L-arogenate:2-oxoglutarate aminotransferase | Oxaloacetate + Pretyrosine ⇌ L-Aspartate + Prephenate | cytosol | 2.6.1.57, 2.6.1.78 | 47715__SBML_DOTqSBML_DOT__peg_._1267 or 47715__SBML_DOTqSBML_DOT__peg_._366 | -
N-(5-Phospho-D-ribosyl)anthranilate:pyrophosphate phosphoribosyl-transferase | Anthranilate + PRPP → PPi + H+ + N-5-phosphoribosyl-anthranilate | cytosol | 2.4.2.18 | 47715__SBML_DOTqSBML_DOT__peg_._1446 | -
N-(5-Phospho-beta-D-ribosyl)anthranilate ketol-isomerase | N-5-phosphoribosyl-anthranilate ⇌ 1-(2-carboxyphenylamino)-1-deoxyribulose 5-phosphate | cytosol | 5.3.1.24 | 47715__SBML_DOTqSBML_DOT__peg_._1448 | -
1-(2-Carboxyphenylamino)-1-deoxy-D-ribulose-5-phosphate carboxy-lyase(cyclizing) | H+ + 1-(2-carboxyphenylamino)-1-deoxyribulose 5-phosphate → H2O + CO2 + Indoleglycerol phosphate | cytosol | 4.1.1.48 | 47715__SBML_DOTqSBML_DOT__peg_._1447 | -
(1S,2R)-1-C-(indol-3-yl)glycerol 3-phosphate D-glyceraldehyde-3-phosphate-lyase | Indoleglycerol phosphate ⇌ Glyceraldehyde3-phosphate + indol | cytosol | 4.1.2.8, 4.2.1.20 | 47715__SBML_DOTqSBML_DOT__peg_._1449 and 47715__SBML_DOTqSBML_DOT__peg_._1450 | -
L-serine hydro-lyase (adding indole; L-tryptophan-forming) | L-Serine + indol → H2O + L-Tryptophan | cytosol | 4.2.1.122, 4.2.1.20 | 47715__SBML_DOTqSBML_DOT__peg_._1449 and 47715__SBML_DOTqSBML_DOT__peg_._1450 | -

Genes: 47715__SBML_DOTqSBML_DOT__peg_._1449, 47715__SBML_DOTqSBML_DOT__peg_._1450, 47715__SBML_DOTqSBML_DOT__peg_._1267, 47715__SBML_DOTqSBML_DOT__peg_._366, 47715__SBML_DOTqSBML_DOT__peg_._1448, 47715__SBML_DOTqSBML_DOT__peg_._1446, 47715__SBML_DOTqSBML_DOT__peg_._1447